Caprolactam degradation in Pseudomonas mendocina (strain ymp)
Subsystem of Path2Models BMID000000140795, a genome-scale metabolic model of Pseudomonas mendocina (strain ymp). It holds 5 reactions and 11 genes.
The model assigns no subsystems; reactions are grouped by the KEGG pathway of their KEGG reaction, so a group may be only a fragment of its pathway. Arrows are two-way because the pipeline did not curate directions.

- H2O + 2,3-didehydroadipoyl-CoA <=> 3-hydroxyadipyl-CoA in the intracellular. (3S)-3-hydroxyacyl-CoA hydro-lyase (EC 4.2.1.17), encoded by Pmen_2069 or Pmen_2108 or Pmen_3276 or Pmen_1580 or Pmen_2590. KEGG R06942.
- H(+) + NADH(2-) + 3-oxoadipyl-CoA(5-) <=> 3-hydroxyadipyl-CoA + NAD(+) in the intracellular. (S)-3-hydroxyacyl-CoA:NAD+ oxidoreductase (EC 1.1.1.157, 1.1.1.35), encoded by Pmen_0501 or Pmen_1580 or Pmen_2590 or MetaCyc_GHR6_379_MONOMER or MetaCyc_GHR6_1600_MONOMER. KEGG R06941.
- H2O + NADP(+) + 6-oxohexanoate <=> 2 H(+) + adipate(2-) + NADPH in the intracellular. 6-oxohexanoate:NADP oxidoreductase (EC 1.2.1.4, 1.2.1.63), encoded by Pmen_0227. KEGG R05099.
- H2O + NADP(+) + 2-hydroxyhexano-6-lactone <=> H(+) + 2-hydroxycyclohexan-1-one + dioxygen + NADPH in the intracellular. R06622 (EC 1.14.13.22), encoded by Pmen_2620. KEGG R06622.
- H2O + hexano-6-lactone + NADP(+) <=> H(+) + dioxygen + NADPH + cyclohexanone in the intracellular. Cyclohexanone,NADPH:oxygen oxidoreductase (6-hydroxylating 1,2-lactonizing) (EC 1.14.13.16, 1.14.13.22), encoded by Pmen_2620 or MetaCyc_GHR6_2664_MONOMER. KEGG R02231.